1587.750 (emmamglass/ProbioticsAndWomensHealth): Fatty acid elongation
Organism: Lactobacillus helveticus
8 reactions and 2 genes.
The model file names no subsystems; reactions are grouped by the subsystem or pathway that their identifiers have in BiGG, VMH, KEGG or MetaCyc, so a group may be only a fragment of its pathway.
Identifiers like dex:HWD60_13890 are KEGG genes, often of other species, which seem to stand in for this genome's matching genes.

1. Enoyl-Coa Hydratase (C8:0) (rxn34729_c), EC 4.2.1.17, 4.2.1.74
   (S)-Hydroxyoctanoyl-CoA ⇌ (2E)-Octenoyl-CoA + H2O  (cytosol)
   Genes: dex:HWD60_13890

2. Enoyl-Coa Hydratase (C6:0) (rxn34728_c), EC 4.2.1.-, 4.2.1.17, 4.2.1.74
   (S)-Hydroxyhexanoyl-CoA ⇌ (2E)-Hexenoyl-CoA + H2O  (cytosol)
   Genes: dex:HWD60_13890

3. Enoyl-Coa Hydratase (C14:0) (rxn34732_c), EC 4.2.1.17, 4.2.1.74
   (S)-3-Hydroxytetradecanoyl-CoA ⇌ (2E)-Tetradecenoyl-CoA + H2O  (cytosol)
   Genes: dex:HWD60_13890

4. Enoyl-Coa Hydratase (C12:0) (rxn34731_c), EC 4.2.1.17, 4.2.1.74
   (S)-3-Hydroxydodecanoyl-CoA ⇌ (2E)-Dodecenoyl-CoA + H2O  (cytosol)
   Genes: dex:HWD60_13890

5. Enoyl-Coa Hydratase (C10:0) (rxn34730_c), EC 4.2.1.17, 4.2.1.74
   (S)-Hydroxydecanoyl-CoA ⇌ (2E)-Decenoyl-CoA + H2O  (cytosol)
   Genes: dex:HWD60_13890

6. (3S)-3-Hydroxyacyl-CoA hydro-lyase (rxn06216_c), EC 4.2.1.-, 4.2.1.134, 4.2.1.17
   (S)-3-Hydroxyacyl-CoA ⇌ trans-2-Enoyl-CoA + H2O  (cytosol)
   Genes: dex:HWD60_13890

7. Enoyl-Coa Hydratase (C16:0) (rxn34733_c), EC 4.2.1.17, 4.2.1.74
   (S)-3-Hydroxyhexadecanoyl-CoA ⇌ (2E)-Hexadecenoyl-CoA + H2O  (cytosol)
   Genes: dex:HWD60_13890

8. Acetyl-Coa C-Acyltransferase, Putative / 3-Ketoacyl-Coa Thiolase, Putative (rxn19980_c), EC 2.3.1.16, 2.3.1.9
   Acetyl-CoA + Butyryl-CoA ⇌ 3-Oxohexanoyl-CoA + CoA  (cytosol)
   Genes: lhr:R0052_08660